Transport, extracellular in Oscillibacter nov ERR1022407
Subsystem of AGORA2 Oscillibacter nov ERR1022407, a genome-scale metabolic model of Oscillibacter nov ERR1022407, version 2.01. It holds 100 reactions and 118 genes.
Reactions are grouped by the subsystem they have in other AGORA2 strains.

1. meso-2,6-Diaminoheptanedioate transport via proton symport, reversible (26DAPt2r)
   meso-2,6-Diaminoheptanedioate [extracellular] + proton [extracellular] <=> meso-2,6-Diaminoheptanedioate [cytoplasm] + proton [cytoplasm]

2. 4-Hydroxybenzoate transport via proton symport (4HBZt2)
   4-hydroxybenzoate [extracellular] + proton [extracellular] <=> 4-hydroxybenzoate [cytoplasm] + proton [cytoplasm]

3. acetate transporter (ACtr)
   Acetate [extracellular] <=> Acetate [cytoplasm]

4. L-alanyl-L-aspartate transport via ABC system (ALAASPabc)
   L-alanyl-L-aspartate [extracellular] + ATP [cytoplasm] + Water [cytoplasm] => ADP [cytoplasm] + L-alanyl-L-aspartate [cytoplasm] + proton [cytoplasm] + hydrogenphosphate [cytoplasm]
   Genes: ERR1022407.contigs.RAST.CDS.1683 or ERR1022407.contigs.RAST.CDS.685 or ERR1022407.contigs.RAST.CDS.1099 or ERR1022407.contigs.RAST.CDS.619 or ERR1022407.contigs.RAST.CDS.684 or ERR1022407.contigs.RAST.CDS.1682 or ERR1022407.contigs.RAST.CDS.1098 or ERR1022407.contigs.RAST.CDS.700 or ERR1022407.contigs.RAST.CDS.686 or ERR1022407.contigs.RAST.CDS.615 or ERR1022407.contigs.RAST.CDS.1095 or ERR1022407.contigs.RAST.CDS.1679 or ERR1022407.contigs.RAST.CDS.3293

5. L-alanyl-L-glutamine transport via ABC system (ALAGLNabc)
   L-alanyl-L-glutamine [extracellular] + ATP [cytoplasm] + Water [cytoplasm] => ADP [cytoplasm] + L-alanyl-L-glutamine [cytoplasm] + proton [cytoplasm] + hydrogenphosphate [cytoplasm]
   Genes: ERR1022407.contigs.RAST.CDS.685 or ERR1022407.contigs.RAST.CDS.1099 or ERR1022407.contigs.RAST.CDS.619 or ERR1022407.contigs.RAST.CDS.1683 or ERR1022407.contigs.RAST.CDS.1098 or ERR1022407.contigs.RAST.CDS.1682 or ERR1022407.contigs.RAST.CDS.684 or ERR1022407.contigs.RAST.CDS.1095 or ERR1022407.contigs.RAST.CDS.700 or ERR1022407.contigs.RAST.CDS.686 or ERR1022407.contigs.RAST.CDS.615 or ERR1022407.contigs.RAST.CDS.3293 or ERR1022407.contigs.RAST.CDS.1679

6. L-alanyl-L-glutamate transport via ABC system (ALAGLUabc)
   L-alanyl-L-glutamate [extracellular] + ATP [cytoplasm] + Water [cytoplasm] => ADP [cytoplasm] + L-alanyl-L-glutamate [cytoplasm] + proton [cytoplasm] + hydrogenphosphate [cytoplasm]
   Genes: ERR1022407.contigs.RAST.CDS.1099 or ERR1022407.contigs.RAST.CDS.685 or ERR1022407.contigs.RAST.CDS.619 or ERR1022407.contigs.RAST.CDS.1683 or ERR1022407.contigs.RAST.CDS.1098 or ERR1022407.contigs.RAST.CDS.684 or ERR1022407.contigs.RAST.CDS.1682 or ERR1022407.contigs.RAST.CDS.1095 or ERR1022407.contigs.RAST.CDS.686 or ERR1022407.contigs.RAST.CDS.615 or ERR1022407.contigs.RAST.CDS.700 or ERR1022407.contigs.RAST.CDS.1679 or ERR1022407.contigs.RAST.CDS.3293

7. L-alanylglycine transport via ABC system (ALAGLYabc)
   L-alanylglycine [extracellular] + ATP [cytoplasm] + Water [cytoplasm] => ADP [cytoplasm] + L-alanylglycine [cytoplasm] + proton [cytoplasm] + hydrogenphosphate [cytoplasm]
   Genes: ERR1022407.contigs.RAST.CDS.1683 or ERR1022407.contigs.RAST.CDS.1099 or ERR1022407.contigs.RAST.CDS.685 or ERR1022407.contigs.RAST.CDS.619 or ERR1022407.contigs.RAST.CDS.1098 or ERR1022407.contigs.RAST.CDS.684 or ERR1022407.contigs.RAST.CDS.1682 or ERR1022407.contigs.RAST.CDS.615 or ERR1022407.contigs.RAST.CDS.686 or ERR1022407.contigs.RAST.CDS.700 or ERR1022407.contigs.RAST.CDS.1095 or ERR1022407.contigs.RAST.CDS.1679 or ERR1022407.contigs.RAST.CDS.3293

8. L-alanyl-L-histidine transport via ABC system (ALAHISabc)
   L-alanyl-L-histidine [extracellular] + ATP [cytoplasm] + Water [cytoplasm] => ADP [cytoplasm] + L-alanyl-L-histidine [cytoplasm] + proton [cytoplasm] + hydrogenphosphate [cytoplasm]
   Genes: ERR1022407.contigs.RAST.CDS.619 or ERR1022407.contigs.RAST.CDS.685 or ERR1022407.contigs.RAST.CDS.1099 or ERR1022407.contigs.RAST.CDS.1683 or ERR1022407.contigs.RAST.CDS.684 or ERR1022407.contigs.RAST.CDS.1682 or ERR1022407.contigs.RAST.CDS.1098 or ERR1022407.contigs.RAST.CDS.1095 or ERR1022407.contigs.RAST.CDS.700 or ERR1022407.contigs.RAST.CDS.615 or ERR1022407.contigs.RAST.CDS.686 or ERR1022407.contigs.RAST.CDS.3293 or ERR1022407.contigs.RAST.CDS.1679

9. L-alanyl-L-leucine transport via ABC system (ALALEUabc)
   L-alanyl-L-leucine [extracellular] + ATP [cytoplasm] + Water [cytoplasm] => ADP [cytoplasm] + L-alanyl-L-leucine [cytoplasm] + proton [cytoplasm] + hydrogenphosphate [cytoplasm]
   Genes: ERR1022407.contigs.RAST.CDS.619 or ERR1022407.contigs.RAST.CDS.1099 or ERR1022407.contigs.RAST.CDS.685 or ERR1022407.contigs.RAST.CDS.1683 or ERR1022407.contigs.RAST.CDS.1098 or ERR1022407.contigs.RAST.CDS.1682 or ERR1022407.contigs.RAST.CDS.684 or ERR1022407.contigs.RAST.CDS.1095 or ERR1022407.contigs.RAST.CDS.700 or ERR1022407.contigs.RAST.CDS.615 or ERR1022407.contigs.RAST.CDS.686 or ERR1022407.contigs.RAST.CDS.3293 or ERR1022407.contigs.RAST.CDS.1679

10. L-alanyl-L-threonine transport via ABC system (ALATHRabc)
   L-alanyl-L-threonine [extracellular] + ATP [cytoplasm] + Water [cytoplasm] => ADP [cytoplasm] + L-alanyl-L-threonine [cytoplasm] + proton [cytoplasm] + hydrogenphosphate [cytoplasm]
   Genes: ERR1022407.contigs.RAST.CDS.619 or ERR1022407.contigs.RAST.CDS.685 or ERR1022407.contigs.RAST.CDS.1099 or ERR1022407.contigs.RAST.CDS.1683 or ERR1022407.contigs.RAST.CDS.1682 or ERR1022407.contigs.RAST.CDS.684 or ERR1022407.contigs.RAST.CDS.1098 or ERR1022407.contigs.RAST.CDS.615 or ERR1022407.contigs.RAST.CDS.686 or ERR1022407.contigs.RAST.CDS.700 or ERR1022407.contigs.RAST.CDS.1095 or ERR1022407.contigs.RAST.CDS.3293 or ERR1022407.contigs.RAST.CDS.1679

11. Alanine-Sodium symporter (ALAt4r)
   L-alanine [extracellular] + Sodium [extracellular] <=> L-alanine [cytoplasm] + Sodium [cytoplasm]
   Genes: ERR1022407.contigs.RAST.CDS.2565

12. L-arabinose transport via ABC system (ARBabc), EC 3.6.3.17
   L-arabinose [extracellular] + ATP [cytoplasm] + Water [cytoplasm] => ADP [cytoplasm] + L-arabinose [cytoplasm] + proton [cytoplasm] + hydrogenphosphate [cytoplasm]
   Genes: ERR1022407.contigs.RAST.CDS.2802 or ERR1022407.contigs.RAST.CDS.957 or ERR1022407.contigs.RAST.CDS.1813 or ERR1022407.contigs.RAST.CDS.20

13. arsenobetaine transport in via ABC system (ARSENBabc)
   Arsenobetaine [extracellular] + ATP [cytoplasm] + Water [cytoplasm] => ADP [cytoplasm] + Arsenobetaine [cytoplasm] + proton [cytoplasm] + hydrogenphosphate [cytoplasm]
   Genes: ERR1022407.contigs.RAST.CDS.1143 and unknown gene and ERR1022407.contigs.RAST.CDS.1143

14. Transport of (R)-3-hydroxybutanoate [extraorganism-cytosol](passive) (BHBtp)
   (R)-3-hydroxybutyrate [extracellular] <=> (R)-3-hydroxybutyrate [cytoplasm]
   Genes: ERR1022407.contigs.RAST.CDS.51 or ERR1022407.contigs.RAST.CDS.140 or ERR1022407.contigs.RAST.CDS.2444

15. Biotin transport via ABC system (BTNabc)
   ATP [cytoplasm] + Biotin [extracellular] + Water [cytoplasm] => ADP [cytoplasm] + Biotin [cytoplasm] + proton [cytoplasm] + hydrogenphosphate [cytoplasm]
   Genes: ERR1022407.contigs.RAST.CDS.2759

16. Calcium transport via proton antiport, irreversible (CAt4i)
   calcium(2+) [extracellular] + proton [cytoplasm] => calcium(2+) [cytoplasm] + proton [extracellular]

17. cadmium transport out via ABC system (CD2abc1), EC 3.6.3.3, 3.6.3.46
   ATP [cytoplasm] + Cadmium [cytoplasm] + Water [cytoplasm] => ADP [cytoplasm] + Cadmium [extracellular] + proton [cytoplasm] + hydrogenphosphate [cytoplasm]
   Genes: ERR1022407.contigs.RAST.CDS.213 or ERR1022407.contigs.RAST.CDS.1689 or ERR1022407.contigs.RAST.CDS.3523 or ERR1022407.contigs.RAST.CDS.632 or ERR1022407.contigs.RAST.CDS.3371 or ERR1022407.contigs.RAST.CDS.1688 or ERR1022407.contigs.RAST.CDS.291 or ERR1022407.contigs.RAST.CDS.1440

18. L-cysteinylglycine transport via ABC system (CGLYabc)
   ATP [cytoplasm] + L-cysteinylglycine [extracellular] + Water [cytoplasm] => ADP [cytoplasm] + L-cysteinylglycine [cytoplasm] + proton [cytoplasm] + hydrogenphosphate [cytoplasm]
   Genes: ERR1022407.contigs.RAST.CDS.1099 or ERR1022407.contigs.RAST.CDS.685 or ERR1022407.contigs.RAST.CDS.619 or ERR1022407.contigs.RAST.CDS.1683 or ERR1022407.contigs.RAST.CDS.684 or ERR1022407.contigs.RAST.CDS.1682 or ERR1022407.contigs.RAST.CDS.1098 or ERR1022407.contigs.RAST.CDS.700 or ERR1022407.contigs.RAST.CDS.615 or ERR1022407.contigs.RAST.CDS.686 or ERR1022407.contigs.RAST.CDS.1095 or ERR1022407.contigs.RAST.CDS.1679 or ERR1022407.contigs.RAST.CDS.3293

19. CO2 Transporter via Diffusion (CO2t)
   Carbon dioxide [extracellular] <=> Carbon dioxide [cytoplasm]

20. cobalt transport in/out via permease (no H+) (COBALTt5)
   Co2+ [cytoplasm] <=> Co2+ [extracellular]
   Genes: ERR1022407.contigs.RAST.CDS.2156

21. chromate transport out via proton antiport (CRO4t3)
   chromate [cytoplasm] + proton [extracellular] <=> chromate [extracellular] + proton [cytoplasm]
   Genes: ERR1022407.contigs.RAST.CDS.758 or ERR1022407.contigs.RAST.CDS.1123 or ERR1022407.contigs.RAST.CDS.1122 or ERR1022407.contigs.RAST.CDS.1121

22. Crotono-betaine ABC transport (CTBTabc)
   ATP [cytoplasm] + crotonobetaine [extracellular] + Water [cytoplasm] => ADP [cytoplasm] + crotonobetaine [cytoplasm] + proton [cytoplasm] + hydrogenphosphate [cytoplasm]
   Genes: unknown gene and ERR1022407.contigs.RAST.CDS.1143 and ERR1022407.contigs.RAST.CDS.1143

23. 2-dehydro-3-deoxy-D-gluconate transport via proton symport, reversible (DDGLCNt2r)
   2-Dehydro-3-deoxy-D-gluconate [extracellular] + proton [extracellular] <=> 2-Dehydro-3-deoxy-D-gluconate [cytoplasm] + proton [cytoplasm]
   Genes: ERR1022407.contigs.RAST.CDS.1407

24. Deoxyribose transport via ABC system (DRIBabc)
   ATP [cytoplasm] + 2-deoxy-D-ribose [extracellular] + Water [cytoplasm] => ADP [cytoplasm] + 2-deoxy-D-ribose [cytoplasm] + proton [cytoplasm] + hydrogenphosphate [cytoplasm]
   Genes: (ERR1022407.contigs.RAST.CDS.882 or ERR1022407.contigs.RAST.CDS.3050 or ERR1022407.contigs.RAST.CDS.855 or ERR1022407.contigs.RAST.CDS.165) and unknown gene and (ERR1022407.contigs.RAST.CDS.238 or ERR1022407.contigs.RAST.CDS.881 or ERR1022407.contigs.RAST.CDS.239 or ERR1022407.contigs.RAST.CDS.166 or ERR1022407.contigs.RAST.CDS.3051) and unknown gene

25. D-Lactate Transport via Proton Symport (D_LACt2)
   proton [extracellular] + D-lactate [extracellular] <=> proton [cytoplasm] + D-lactate [cytoplasm]

26. iron (II) transport via ABC system (FE2abc)
   ATP [cytoplasm] + Fe2+ [extracellular] + Water [cytoplasm] => ADP [cytoplasm] + Fe2+ [cytoplasm] + proton [cytoplasm] + hydrogenphosphate [cytoplasm]
   Genes: ERR1022407.contigs.RAST.CDS.2263 or ERR1022407.contigs.RAST.CDS.1317

27. iron (III) transport via ABC system (FE3abc), EC 3.6.3.30
   ATP [cytoplasm] + Fe3+ [extracellular] + Water [cytoplasm] => ADP [cytoplasm] + Fe3+ [cytoplasm] + proton [cytoplasm] + hydrogenphosphate [cytoplasm]

28. Folate Transport via Proton Symport (FOLt)
   Folate [extracellular] + proton [extracellular] <=> Folate [cytoplasm] + proton [cytoplasm]

29. fumarate reversible transport via symport (FUMt2r)
   Fumarate [extracellular] + proton [extracellular] <=> Fumarate [cytoplasm] + proton [cytoplasm]
   Genes: ERR1022407.contigs.RAST.CDS.112 or ERR1022407.contigs.RAST.CDS.2454 or ERR1022407.contigs.RAST.CDS.360

30. gbbtn[c] ABC transport (GBBTNabc)
   ATP [cytoplasm] + gamma-butyrobetaine [extracellular] + Water [cytoplasm] => ADP [cytoplasm] + gamma-butyrobetaine [cytoplasm] + proton [cytoplasm] + hydrogenphosphate [cytoplasm]
   Genes: ERR1022407.contigs.RAST.CDS.1143 and unknown gene and ERR1022407.contigs.RAST.CDS.1143

31. D-glucose transport via ABC system (GLCabc), EC 3.6.3.17
   ATP [cytoplasm] + D-glucose [extracellular] + Water [cytoplasm] => ADP [cytoplasm] + D-glucose [cytoplasm] + proton [cytoplasm] + hydrogenphosphate [cytoplasm]
   Genes: ERR1022407.contigs.RAST.CDS.20 or ERR1022407.contigs.RAST.CDS.2802 or ERR1022407.contigs.RAST.CDS.1813 or ERR1022407.contigs.RAST.CDS.957

32. L-glutamate transport via proton symport, reversible (GLUt2r)
   L-glutamate [extracellular] + proton [extracellular] <=> L-glutamate [cytoplasm] + proton [cytoplasm]
   Genes: ERR1022407.contigs.RAST.CDS.2122

33. Glycyl-L-asparagine transport via ABC system (GLYASNabc)
   ATP [cytoplasm] + Glycyl-L-asparagine [extracellular] + Water [cytoplasm] => ADP [cytoplasm] + Glycyl-L-asparagine [cytoplasm] + proton [cytoplasm] + hydrogenphosphate [cytoplasm]
   Genes: ERR1022407.contigs.RAST.CDS.1683 or ERR1022407.contigs.RAST.CDS.619 or ERR1022407.contigs.RAST.CDS.685 or ERR1022407.contigs.RAST.CDS.1099 or ERR1022407.contigs.RAST.CDS.1682 or ERR1022407.contigs.RAST.CDS.684 or ERR1022407.contigs.RAST.CDS.1098 or ERR1022407.contigs.RAST.CDS.1095 or ERR1022407.contigs.RAST.CDS.686 or ERR1022407.contigs.RAST.CDS.615 or ERR1022407.contigs.RAST.CDS.700 or ERR1022407.contigs.RAST.CDS.1679 or ERR1022407.contigs.RAST.CDS.3293

34. Glycyl-L-aspartate transport via ABC system (GLYASPabc)
   ATP [cytoplasm] + Glycyl-L-aspartate [extracellular] + Water [cytoplasm] => ADP [cytoplasm] + Glycyl-L-aspartate [cytoplasm] + proton [cytoplasm] + hydrogenphosphate [cytoplasm]
   Genes: ERR1022407.contigs.RAST.CDS.1683 or ERR1022407.contigs.RAST.CDS.619 or ERR1022407.contigs.RAST.CDS.1099 or ERR1022407.contigs.RAST.CDS.685 or ERR1022407.contigs.RAST.CDS.684 or ERR1022407.contigs.RAST.CDS.1682 or ERR1022407.contigs.RAST.CDS.1098 or ERR1022407.contigs.RAST.CDS.1095 or ERR1022407.contigs.RAST.CDS.700 or ERR1022407.contigs.RAST.CDS.686 or ERR1022407.contigs.RAST.CDS.615 or ERR1022407.contigs.RAST.CDS.1679 or ERR1022407.contigs.RAST.CDS.3293

35. Glycine betaine transport via ABC system (GLYBabc)
   ATP [cytoplasm] + glycine betaine [extracellular] + Water [cytoplasm] => ADP [cytoplasm] + glycine betaine [cytoplasm] + proton [cytoplasm] + hydrogenphosphate [cytoplasm]
   Genes: (unknown gene and ERR1022407.contigs.RAST.CDS.1143 and ERR1022407.contigs.RAST.CDS.1143) or ERR1022407.contigs.RAST.CDS.2457 or ERR1022407.contigs.RAST.CDS.175 or ERR1022407.contigs.RAST.CDS.1144 or ERR1022407.contigs.RAST.CDS.173 or ERR1022407.contigs.RAST.CDS.174 or ERR1022407.contigs.RAST.CDS.1142

36. Gly-Cys ABC transporter (GLYCYSabc)
   ATP [cytoplasm] + Gly-Cys [extracellular] + Water [cytoplasm] => ADP [cytoplasm] + Gly-Cys [cytoplasm] + proton [cytoplasm] + hydrogenphosphate [cytoplasm]
   Genes: ERR1022407.contigs.RAST.CDS.1683 or ERR1022407.contigs.RAST.CDS.1099 or ERR1022407.contigs.RAST.CDS.685 or ERR1022407.contigs.RAST.CDS.619 or ERR1022407.contigs.RAST.CDS.1098 or ERR1022407.contigs.RAST.CDS.684 or ERR1022407.contigs.RAST.CDS.1682 or ERR1022407.contigs.RAST.CDS.700 or ERR1022407.contigs.RAST.CDS.686 or ERR1022407.contigs.RAST.CDS.615 or ERR1022407.contigs.RAST.CDS.1095 or ERR1022407.contigs.RAST.CDS.3293 or ERR1022407.contigs.RAST.CDS.1679

37. Glycyl-L-glutamine transport via ABC system (GLYGLNabc)
   ATP [cytoplasm] + Glycyl-L-glutamine [extracellular] + Water [cytoplasm] => ADP [cytoplasm] + Glycyl-L-glutamine [cytoplasm] + proton [cytoplasm] + hydrogenphosphate [cytoplasm]
   Genes: ERR1022407.contigs.RAST.CDS.619 or ERR1022407.contigs.RAST.CDS.685 or ERR1022407.contigs.RAST.CDS.1099 or ERR1022407.contigs.RAST.CDS.1683 or ERR1022407.contigs.RAST.CDS.1098 or ERR1022407.contigs.RAST.CDS.684 or ERR1022407.contigs.RAST.CDS.1682 or ERR1022407.contigs.RAST.CDS.615 or ERR1022407.contigs.RAST.CDS.686 or ERR1022407.contigs.RAST.CDS.700 or ERR1022407.contigs.RAST.CDS.1095 or ERR1022407.contigs.RAST.CDS.1679 or ERR1022407.contigs.RAST.CDS.3293

38. Glycyl-L-glutamate transport via ABC system (GLYGLUabc)
   ATP [cytoplasm] + Glycyl-L-glutamate [extracellular] + Water [cytoplasm] => ADP [cytoplasm] + Glycyl-L-glutamate [cytoplasm] + proton [cytoplasm] + hydrogenphosphate [cytoplasm]
   Genes: ERR1022407.contigs.RAST.CDS.1099 or ERR1022407.contigs.RAST.CDS.685 or ERR1022407.contigs.RAST.CDS.619 or ERR1022407.contigs.RAST.CDS.1683 or ERR1022407.contigs.RAST.CDS.1098 or ERR1022407.contigs.RAST.CDS.1682 or ERR1022407.contigs.RAST.CDS.684 or ERR1022407.contigs.RAST.CDS.1095 or ERR1022407.contigs.RAST.CDS.615 or ERR1022407.contigs.RAST.CDS.686 or ERR1022407.contigs.RAST.CDS.700 or ERR1022407.contigs.RAST.CDS.1679 or ERR1022407.contigs.RAST.CDS.3293

39. Transport of Glycylleucine by the Apical Pept1 Amino Acid Transporters (GLYLEUPEPT1tc)
   Glycylleucine [extracellular] + proton [extracellular] => Glycylleucine [cytoplasm] + proton [cytoplasm]
   Genes: ERR1022407.contigs.RAST.CDS.1099 or ERR1022407.contigs.RAST.CDS.685 or ERR1022407.contigs.RAST.CDS.619 or ERR1022407.contigs.RAST.CDS.1683 or ERR1022407.contigs.RAST.CDS.684 or ERR1022407.contigs.RAST.CDS.1682 or ERR1022407.contigs.RAST.CDS.1098 or ERR1022407.contigs.RAST.CDS.686 or ERR1022407.contigs.RAST.CDS.615 or ERR1022407.contigs.RAST.CDS.700 or ERR1022407.contigs.RAST.CDS.1095 or ERR1022407.contigs.RAST.CDS.1679 or ERR1022407.contigs.RAST.CDS.3293

40. Glycyl-L-methionine transport via ABC system (GLYMETabc)
   ATP [cytoplasm] + Glycyl-L-methionine [extracellular] + Water [cytoplasm] => ADP [cytoplasm] + Glycyl-L-methionine [cytoplasm] + proton [cytoplasm] + hydrogenphosphate [cytoplasm]
   Genes: ERR1022407.contigs.RAST.CDS.1683 or ERR1022407.contigs.RAST.CDS.619 or ERR1022407.contigs.RAST.CDS.685 or ERR1022407.contigs.RAST.CDS.1099 or ERR1022407.contigs.RAST.CDS.1098 or ERR1022407.contigs.RAST.CDS.1682 or ERR1022407.contigs.RAST.CDS.684 or ERR1022407.contigs.RAST.CDS.1095 or ERR1022407.contigs.RAST.CDS.686 or ERR1022407.contigs.RAST.CDS.615 or ERR1022407.contigs.RAST.CDS.700 or ERR1022407.contigs.RAST.CDS.1679 or ERR1022407.contigs.RAST.CDS.3293

41. Glycyl-L-phenylalanine transport via ABC system (GLYPHEabc)
   ATP [cytoplasm] + Glycylphenylalanine [extracellular] + Water [cytoplasm] => ADP [cytoplasm] + Glycylphenylalanine [cytoplasm] + proton [cytoplasm] + hydrogenphosphate [cytoplasm]
   Genes: ERR1022407.contigs.RAST.CDS.619 or ERR1022407.contigs.RAST.CDS.685 or ERR1022407.contigs.RAST.CDS.1099 or ERR1022407.contigs.RAST.CDS.1683 or ERR1022407.contigs.RAST.CDS.1682 or ERR1022407.contigs.RAST.CDS.684 or ERR1022407.contigs.RAST.CDS.1098 or ERR1022407.contigs.RAST.CDS.686 or ERR1022407.contigs.RAST.CDS.615 or ERR1022407.contigs.RAST.CDS.700 or ERR1022407.contigs.RAST.CDS.1095 or ERR1022407.contigs.RAST.CDS.3293 or ERR1022407.contigs.RAST.CDS.1679

42. Glycyl-L-proline transport via ABC system (GLYPROabc)
   ATP [cytoplasm] + Glycylproline [extracellular] + Water [cytoplasm] => ADP [cytoplasm] + Glycylproline [cytoplasm] + proton [cytoplasm] + hydrogenphosphate [cytoplasm]
   Genes: ERR1022407.contigs.RAST.CDS.619 or ERR1022407.contigs.RAST.CDS.1099 or ERR1022407.contigs.RAST.CDS.685 or ERR1022407.contigs.RAST.CDS.1683 or ERR1022407.contigs.RAST.CDS.1682 or ERR1022407.contigs.RAST.CDS.684 or ERR1022407.contigs.RAST.CDS.1098 or ERR1022407.contigs.RAST.CDS.686 or ERR1022407.contigs.RAST.CDS.615 or ERR1022407.contigs.RAST.CDS.700 or ERR1022407.contigs.RAST.CDS.1095 or ERR1022407.contigs.RAST.CDS.3293 or ERR1022407.contigs.RAST.CDS.1679

43. Glycyl-L-tyrosine transport via ABC system (GLYTYRabc)
   ATP [cytoplasm] + Glycyl-L-tyrosine [extracellular] + Water [cytoplasm] => ADP [cytoplasm] + Glycyl-L-tyrosine [cytoplasm] + proton [cytoplasm] + hydrogenphosphate [cytoplasm]
   Genes: ERR1022407.contigs.RAST.CDS.1099 or ERR1022407.contigs.RAST.CDS.685 or ERR1022407.contigs.RAST.CDS.619 or ERR1022407.contigs.RAST.CDS.1683 or ERR1022407.contigs.RAST.CDS.684 or ERR1022407.contigs.RAST.CDS.1682 or ERR1022407.contigs.RAST.CDS.1098 or ERR1022407.contigs.RAST.CDS.1095 or ERR1022407.contigs.RAST.CDS.700 or ERR1022407.contigs.RAST.CDS.615 or ERR1022407.contigs.RAST.CDS.686 or ERR1022407.contigs.RAST.CDS.1679 or ERR1022407.contigs.RAST.CDS.3293

44. glycine reversible transport via sodium symport (GLYt4r)
   Glycine [extracellular] + Sodium [extracellular] <=> Glycine [cytoplasm] + Sodium [cytoplasm]
   Genes: ERR1022407.contigs.RAST.CDS.1942

45. H2O Transport via Diffusion (H2Ot)
   Water [extracellular] <=> Water [cytoplasm]

46. Heme transport via ABC system (HEMEti), EC 3.6.3.41
   ATP [cytoplasm] + Water [cytoplasm] + Protoheme [extracellular] => ADP [cytoplasm] + proton [cytoplasm] + Protoheme [cytoplasm] + hydrogenphosphate [cytoplasm]

47. Mercury (Hg+2) ABC transporter (HG2abc)
   ATP [cytoplasm] + Water [cytoplasm] + Hg2+ [cytoplasm] => ADP [cytoplasm] + proton [cytoplasm] + Hg2+ [extracellular] + hydrogenphosphate [cytoplasm]
   Genes: ERR1022407.contigs.RAST.CDS.1440 or ERR1022407.contigs.RAST.CDS.291 or ERR1022407.contigs.RAST.CDS.1688 or ERR1022407.contigs.RAST.CDS.3371 or ERR1022407.contigs.RAST.CDS.3523 or ERR1022407.contigs.RAST.CDS.632 or ERR1022407.contigs.RAST.CDS.1689 or ERR1022407.contigs.RAST.CDS.213

48. Hypoxanthine Transport (HYXNt)
   Hypoxanthine [extracellular] <=> Hypoxanthine [cytoplasm]
   Genes: ERR1022407.contigs.RAST.CDS.565 or ERR1022407.contigs.RAST.CDS.1804

49. L-isoleucine transport via ABC system (ILEabc)
   ATP [cytoplasm] + Water [cytoplasm] + L-isoleucine [extracellular] => ADP [cytoplasm] + proton [cytoplasm] + L-isoleucine [cytoplasm] + hydrogenphosphate [cytoplasm]
   Genes: ERR1022407.contigs.RAST.CDS.3619 or ERR1022407.contigs.RAST.CDS.1472 or ERR1022407.contigs.RAST.CDS.2592 or ERR1022407.contigs.RAST.CDS.8 or ERR1022407.contigs.RAST.CDS.36 or ERR1022407.contigs.RAST.CDS.4 or ERR1022407.contigs.RAST.CDS.956 or ERR1022407.contigs.RAST.CDS.6 or ERR1022407.contigs.RAST.CDS.1474 or ERR1022407.contigs.RAST.CDS.1473 or ERR1022407.contigs.RAST.CDS.7 or ERR1022407.contigs.RAST.CDS.1475 or ERR1022407.contigs.RAST.CDS.5

50. L-isoleucine reversible transport via proton symport (ILEt2r)
   proton [extracellular] + L-isoleucine [extracellular] <=> proton [cytoplasm] + L-isoleucine [cytoplasm]
   Genes: ERR1022407.contigs.RAST.CDS.1232 or ERR1022407.contigs.RAST.CDS.1243

51. L-leucine transport via ABC system (LEUabc)
   ATP [cytoplasm] + Water [cytoplasm] + L-leucine [extracellular] => ADP [cytoplasm] + proton [cytoplasm] + L-leucine [cytoplasm] + hydrogenphosphate [cytoplasm]
   Genes: ERR1022407.contigs.RAST.CDS.3619 or ERR1022407.contigs.RAST.CDS.1472 or ERR1022407.contigs.RAST.CDS.2592 or ERR1022407.contigs.RAST.CDS.8 or ERR1022407.contigs.RAST.CDS.956 or ERR1022407.contigs.RAST.CDS.4 or ERR1022407.contigs.RAST.CDS.36 or ERR1022407.contigs.RAST.CDS.6 or ERR1022407.contigs.RAST.CDS.1474 or ERR1022407.contigs.RAST.CDS.1473 or ERR1022407.contigs.RAST.CDS.7 or ERR1022407.contigs.RAST.CDS.5 or ERR1022407.contigs.RAST.CDS.1475 or ERR1022407.contigs.RAST.CDS.1476

52. L-leucine reversible transport via proton symport (LEUt2r)
   proton [extracellular] + L-leucine [extracellular] <=> proton [cytoplasm] + L-leucine [cytoplasm]
   Genes: ERR1022407.contigs.RAST.CDS.1232 or ERR1022407.contigs.RAST.CDS.1243

53. L-lysine transport out via proton antiport reversible (LYSt3r)
   proton [extracellular] + L-lysine [cytoplasm] <=> proton [cytoplasm] + L-lysine [extracellular]
   Genes: ERR1022407.contigs.RAST.CDS.3047

54. maltohexaose transport via ABC system (MALTHXabc)
   ATP [cytoplasm] + Water [cytoplasm] + Maltohexaose [extracellular] => ADP [cytoplasm] + proton [cytoplasm] + Maltohexaose [cytoplasm] + hydrogenphosphate [cytoplasm]
   Genes: ERR1022407.contigs.RAST.CDS.2800 or ERR1022407.contigs.RAST.CDS.2799

55. Maltotriose transport via ABC system (MALTTRabc), EC 3.6.3
   ATP [cytoplasm] + Water [cytoplasm] + maltotriose [extracellular] => ADP [cytoplasm] + proton [cytoplasm] + maltotriose [cytoplasm] + hydrogenphosphate [cytoplasm]
   Genes: unknown gene and ERR1022407.contigs.RAST.CDS.2799 and unknown gene and ERR1022407.contigs.RAST.CDS.2800

56. maltose transport via ABC system (MALTabc), EC 3.6.3.19
   ATP [cytoplasm] + Water [cytoplasm] + Maltose [extracellular] => ADP [cytoplasm] + proton [cytoplasm] + Maltose [cytoplasm] + hydrogenphosphate [cytoplasm]
   Genes: ERR1022407.contigs.RAST.CDS.20 or ERR1022407.contigs.RAST.CDS.957 or ERR1022407.contigs.RAST.CDS.1813 or ERR1022407.contigs.RAST.CDS.2802 or (ERR1022407.contigs.RAST.CDS.2800 and unknown gene and ERR1022407.contigs.RAST.CDS.2799)

57. L-methionyl-L-alanine transport via ABC system (METALAabc)
   ATP [cytoplasm] + Water [cytoplasm] + L-methionyl-L-alanine [extracellular] => ADP [cytoplasm] + proton [cytoplasm] + L-methionyl-L-alanine [cytoplasm] + hydrogenphosphate [cytoplasm]
   Genes: ERR1022407.contigs.RAST.CDS.1683 or ERR1022407.contigs.RAST.CDS.1099 or ERR1022407.contigs.RAST.CDS.685 or ERR1022407.contigs.RAST.CDS.619 or ERR1022407.contigs.RAST.CDS.1098 or ERR1022407.contigs.RAST.CDS.684 or ERR1022407.contigs.RAST.CDS.1682 or ERR1022407.contigs.RAST.CDS.1095 or ERR1022407.contigs.RAST.CDS.686 or ERR1022407.contigs.RAST.CDS.615 or ERR1022407.contigs.RAST.CDS.700 or ERR1022407.contigs.RAST.CDS.1679 or ERR1022407.contigs.RAST.CDS.3293

58. D-methionine transport via ABC system (METDabc)
   ATP [cytoplasm] + Water [cytoplasm] + D-Methionine [extracellular] => ADP [cytoplasm] + proton [cytoplasm] + D-Methionine [cytoplasm] + hydrogenphosphate [cytoplasm]
   Genes: ERR1022407.contigs.RAST.CDS.785 and unknown gene and ERR1022407.contigs.RAST.CDS.786

59. L-methionine S-oxide transport via ABC system (METSOX1abc)
   ATP [cytoplasm] + Water [cytoplasm] + L-Methionine Sulfoxide [extracellular] => ADP [cytoplasm] + proton [cytoplasm] + L-Methionine Sulfoxide [cytoplasm] + hydrogenphosphate [cytoplasm]
   Genes: ERR1022407.contigs.RAST.CDS.785 and unknown gene and ERR1022407.contigs.RAST.CDS.786

60. L-methionine R-oxide transport via ABC system (METSOX2abc)
   ATP [cytoplasm] + Water [cytoplasm] + L-methionine-R-sulfoxide [extracellular] => ADP [cytoplasm] + proton [cytoplasm] + L-methionine-R-sulfoxide [cytoplasm] + hydrogenphosphate [cytoplasm]
   Genes: ERR1022407.contigs.RAST.CDS.785 and ERR1022407.contigs.RAST.CDS.786 and unknown gene

61. L-methionine transport via ABC system (METabc)
   ATP [cytoplasm] + Water [cytoplasm] + L-methionine [extracellular] => ADP [cytoplasm] + proton [cytoplasm] + L-methionine [cytoplasm] + hydrogenphosphate [cytoplasm]
   Genes: unknown gene and ERR1022407.contigs.RAST.CDS.786 and ERR1022407.contigs.RAST.CDS.785

62. Menaquinone secretion (menaquinone 7) (MK7te)
   Menaquinone 7 [extracellular] => Menaquinone 7 [cytoplasm]

63. manganese transport in via proton symport (MNt2)
   proton [extracellular] + Mn2+ [extracellular] => proton [cytoplasm] + Mn2+ [cytoplasm]

64. Sodium Proton Antiporter (H:Na Is 1:1) (NAt3_1)
   proton [extracellular] + Sodium [cytoplasm] <=> proton [cytoplasm] + Sodium [extracellular]
   Genes: ERR1022407.contigs.RAST.CDS.392 or (ERR1022407.contigs.RAST.CDS.392 and ERR1022407.contigs.RAST.CDS.1151)

65. Transport of Ammonium ion (NH4tb), EC 3.2.1.18
   Ammonium [extracellular] <=> Ammonium [cytoplasm]

66. NMN permease (NMNP)
   NMN [extracellular] => NMN [cytoplasm]

67. nitrate transport via ABC system (NO3abc)
   ATP [cytoplasm] + Water [cytoplasm] + Nitrate [extracellular] => ADP [cytoplasm] + proton [cytoplasm] + Nitrate [cytoplasm] + hydrogenphosphate [cytoplasm]
   Genes: ERR1022407.contigs.RAST.CDS.3226

68. O2 transport in via diffusion (O2t5i)
   O2 [extracellular] => O2 [cytoplasm]

69. Lead (Pb+2) ABC transporter (PBt)
   ATP [cytoplasm] + Water [cytoplasm] + Lead [cytoplasm] => ADP [cytoplasm] + proton [cytoplasm] + Lead [extracellular] + hydrogenphosphate [cytoplasm]
   Genes: ERR1022407.contigs.RAST.CDS.1689 or ERR1022407.contigs.RAST.CDS.213 or ERR1022407.contigs.RAST.CDS.3371 or ERR1022407.contigs.RAST.CDS.3523 or ERR1022407.contigs.RAST.CDS.632 or ERR1022407.contigs.RAST.CDS.1688 or ERR1022407.contigs.RAST.CDS.1440 or ERR1022407.contigs.RAST.CDS.291

70. L-phenylalanine reversible transport via proton symport (PHEt2r)
   proton [extracellular] + L-phenylalanine [extracellular] <=> proton [cytoplasm] + L-phenylalanine [cytoplasm]

71. phosphate transport via ABC system (PIabc), EC 3.6.3.27
   ATP [cytoplasm] + Water [cytoplasm] + hydrogenphosphate [extracellular] => ADP [cytoplasm] + proton [cytoplasm] + 2 hydrogenphosphate [cytoplasm]
   Genes: ERR1022407.contigs.RAST.CDS.2081 and ERR1022407.contigs.RAST.CDS.2084 and ERR1022407.contigs.RAST.CDS.2085 and ERR1022407.contigs.RAST.CDS.2083

72. PIt7ir
   3 Sodium [extracellular] + hydrogenphosphate [extracellular] => 3 Sodium [cytoplasm] + hydrogenphosphate [cytoplasm]
   Genes: ERR1022407.contigs.RAST.CDS.2827

73. Pantothenate transport via ECF transporter (PNTOabc)
   ATP [cytoplasm] + Water [cytoplasm] + (R)-Pantothenate [extracellular] => ADP [cytoplasm] + proton [cytoplasm] + hydrogenphosphate [cytoplasm] + (R)-Pantothenate [cytoplasm]

74. L-proline transport via ABC system (PROabc)
   ATP [cytoplasm] + Water [cytoplasm] + L-proline [extracellular] => ADP [cytoplasm] + proton [cytoplasm] + hydrogenphosphate [cytoplasm] + L-proline [cytoplasm]
   Genes: ERR1022407.contigs.RAST.CDS.1144 or ERR1022407.contigs.RAST.CDS.175 or ERR1022407.contigs.RAST.CDS.2457 or ERR1022407.contigs.RAST.CDS.1142 or ERR1022407.contigs.RAST.CDS.174 or ERR1022407.contigs.RAST.CDS.173

75. Putrescine-ABC transport (PTRCabc), EC 3.6.3.31
   ATP [cytoplasm] + Water [cytoplasm] + Putrescine [extracellular] => ADP [cytoplasm] + proton [cytoplasm] + hydrogenphosphate [cytoplasm] + Putrescine [cytoplasm]
   Genes: ERR1022407.contigs.RAST.CDS.1734 and (ERR1022407.contigs.RAST.CDS.1736 or ERR1022407.contigs.RAST.CDS.87) and unknown gene and ERR1022407.contigs.RAST.CDS.1735 and ERR1022407.contigs.RAST.CDS.1733 and ERR1022407.contigs.RAST.CDS.1934 and unknown gene

76. riboflavin transport in via proton symport reversible (RIBFLVt2r)
   proton [extracellular] + Riboflavin [extracellular] <=> proton [cytoplasm] + Riboflavin [cytoplasm]
   Genes: ERR1022407.contigs.RAST.CDS.2152

77. Siroheme transport via ABC system (SHEMEabc)
   ATP [cytoplasm] + Water [cytoplasm] + Siroheme [extracellular] => ADP [cytoplasm] + proton [cytoplasm] + hydrogenphosphate [cytoplasm] + Siroheme [cytoplasm]

78. sulfate transport in via proton symport (SO4t2)
   proton [extracellular] + sulfate [extracellular] <=> proton [cytoplasm] + sulfate [cytoplasm]

79. spermidine transport via ABC system (SPMDabc), EC 3.6.3.31
   ATP [cytoplasm] + Water [cytoplasm] + Spermidine [extracellular] => ADP [cytoplasm] + proton [cytoplasm] + hydrogenphosphate [cytoplasm] + Spermidine [cytoplasm]
   Genes: unknown gene and ERR1022407.contigs.RAST.CDS.1733 and ERR1022407.contigs.RAST.CDS.1934 and ERR1022407.contigs.RAST.CDS.1735 and ERR1022407.contigs.RAST.CDS.1734 and (ERR1022407.contigs.RAST.CDS.87 or ERR1022407.contigs.RAST.CDS.1736) and unknown gene

80. succinate transport via proton symport (SUCCt2r)
   proton [extracellular] + Succinate [extracellular] <=> proton [cytoplasm] + Succinate [cytoplasm]

81. taurine transport via ABC system (TAURabc), EC 3.6.3.36
   ATP [cytoplasm] + Water [cytoplasm] + Taurine [extracellular] => ADP [cytoplasm] + proton [cytoplasm] + hydrogenphosphate [cytoplasm] + Taurine [cytoplasm]
   Genes: ERR1022407.contigs.RAST.CDS.3226

82. thiamine transport via ABC system (THMabc)
   ATP [cytoplasm] + Water [cytoplasm] + Thiamin [extracellular] => ADP [cytoplasm] + proton [cytoplasm] + hydrogenphosphate [cytoplasm] + Thiamin [cytoplasm]

83. L-tryptophan reversible transport via proton symport (TRPt2r)
   proton [extracellular] + L-tryptophan [extracellular] <=> proton [cytoplasm] + L-tryptophan [cytoplasm]

84. L-tyrosine reversible transport via proton symport (TYRt2r)
   proton [extracellular] + L-tyrosine [extracellular] <=> proton [cytoplasm] + L-tyrosine [cytoplasm]

85. L-valine transport via ABC system (VALabc)
   ATP [cytoplasm] + Water [cytoplasm] + L-valine [extracellular] => ADP [cytoplasm] + proton [cytoplasm] + hydrogenphosphate [cytoplasm] + L-valine [cytoplasm]
   Genes: ERR1022407.contigs.RAST.CDS.2592 or ERR1022407.contigs.RAST.CDS.8 or ERR1022407.contigs.RAST.CDS.1472 or ERR1022407.contigs.RAST.CDS.3619 or ERR1022407.contigs.RAST.CDS.36 or ERR1022407.contigs.RAST.CDS.4 or ERR1022407.contigs.RAST.CDS.956 or ERR1022407.contigs.RAST.CDS.6 or ERR1022407.contigs.RAST.CDS.1474 or ERR1022407.contigs.RAST.CDS.7 or ERR1022407.contigs.RAST.CDS.1473 or ERR1022407.contigs.RAST.CDS.5 or ERR1022407.contigs.RAST.CDS.1475

86. L-valine reversible transport via proton symport (VALt2r)
   proton [extracellular] + L-valine [extracellular] <=> proton [cytoplasm] + L-valine [cytoplasm]
   Genes: ERR1022407.contigs.RAST.CDS.1232 or ERR1022407.contigs.RAST.CDS.1243

87. xanthine transport in via proton symport (XANt2)
   proton [extracellular] + Xanthine [extracellular] => proton [cytoplasm] + Xanthine [cytoplasm]
   Genes: ERR1022407.contigs.RAST.CDS.2820

88. zinc transport via ABC system (ZNabc), EC 3.6.3.5
   ATP [cytoplasm] + Water [cytoplasm] + Zinc [extracellular] => ADP [cytoplasm] + proton [cytoplasm] + hydrogenphosphate [cytoplasm] + Zinc [cytoplasm]
   Genes: (ERR1022407.contigs.RAST.CDS.452 or ERR1022407.contigs.RAST.CDS.2008) and (ERR1022407.contigs.RAST.CDS.451 or ERR1022407.contigs.RAST.CDS.2007) and (ERR1022407.contigs.RAST.CDS.2006 or ERR1022407.contigs.RAST.CDS.774)

89. Major Facilitator (Mfs) Tcdb:2.A.18.6.3 (r1144)
   L-glutamate [extracellular] + Sodium [extracellular] => L-glutamate [cytoplasm] + Sodium [cytoplasm]
   Genes: ERR1022407.contigs.RAST.CDS.2122 or ERR1022407.contigs.RAST.CDS.1571 or ERR1022407.contigs.RAST.CDS.59

90. Y+Lat2 Utilized Transport (r1667)
   L-arginine [extracellular] + Ornithine [cytoplasm] <=> L-arginine [cytoplasm] + Ornithine [extracellular]
   Genes: ERR1022407.contigs.RAST.CDS.978 or ERR1022407.contigs.RAST.CDS.3614

91. Major Facilitator(MFS) TCDB:2.A.1.14.6 (r2137)
   Chloride [extracellular] <=> Chloride [cytoplasm]
   Genes: ERR1022407.contigs.RAST.CDS.1152

92. Copper transport via ABC system (Cuabc), EC 3.6.3.4
   ATP [cytoplasm] + Cu2+ [extracellular] + Water [cytoplasm] => ADP [cytoplasm] + Cu2+ [cytoplasm] + proton [cytoplasm] + hydrogenphosphate [cytoplasm]
   Genes: ERR1022407.contigs.RAST.CDS.3371 or ERR1022407.contigs.RAST.CDS.632 or ERR1022407.contigs.RAST.CDS.3523 or ERR1022407.contigs.RAST.CDS.1689 or ERR1022407.contigs.RAST.CDS.213 or ERR1022407.contigs.RAST.CDS.1440 or ERR1022407.contigs.RAST.CDS.291 or ERR1022407.contigs.RAST.CDS.1688

93. Copper export via ATPase (Cut1), EC 3.6.3, 3.6.3.4
   ATP [cytoplasm] + Cu2+ [cytoplasm] + Water [cytoplasm] => ADP [cytoplasm] + Cu2+ [extracellular] + proton [cytoplasm] + hydrogenphosphate [cytoplasm]
   Genes: ERR1022407.contigs.RAST.CDS.213 or ERR1022407.contigs.RAST.CDS.1689 or ERR1022407.contigs.RAST.CDS.3523 or ERR1022407.contigs.RAST.CDS.632 or ERR1022407.contigs.RAST.CDS.3371 or ERR1022407.contigs.RAST.CDS.1688 or ERR1022407.contigs.RAST.CDS.291 or ERR1022407.contigs.RAST.CDS.1440

94. H+/K+ Gastric/Non-Gastric P-ATPase And ABC ATPase (HKt), EC 3.6.3.10, 3.6.3.12
   ATP [cytoplasm] + Water [cytoplasm] + potassium [extracellular] => ADP [cytoplasm] + proton [extracellular] + potassium [cytoplasm] + hydrogenphosphate [cytoplasm]
   Genes: ERR1022407.contigs.RAST.CDS.180 or ERR1022407.contigs.RAST.CDS.179 or ERR1022407.contigs.RAST.CDS.181

95. potassium transport via uniport reversible (facilitated diffusion) (Kt1r)
   potassium [extracellular] <=> potassium [cytoplasm]

96. potassium proton antiporter irreversible (Kt3)
   proton [extracellular] + potassium [cytoplasm] => proton [cytoplasm] + potassium [extracellular]
   Genes: ERR1022407.contigs.RAST.CDS.1257 or ERR1022407.contigs.RAST.CDS.184 or ERR1022407.contigs.RAST.CDS.1222 or ERR1022407.contigs.RAST.CDS.185 or ERR1022407.contigs.RAST.CDS.1221 or ERR1022407.contigs.RAST.CDS.1258

97. magnesium transport via ABC system (MG2abc), EC 3.6.3.2
   ATP [cytoplasm] + Water [cytoplasm] + magnesium [extracellular] => ADP [cytoplasm] + proton [cytoplasm] + magnesium [cytoplasm] + hydrogenphosphate [cytoplasm]

98. magnesium transport in/out via permease (no H+) (MGt5)
   magnesium [cytoplasm] <=> magnesium [extracellular]
   Genes: ERR1022407.contigs.RAST.CDS.2156

99. D-ribose transport out via ABC system (RIBABCte)
   ATP [cytoplasm] + Water [cytoplasm] + D-ribose [cytoplasm] => ADP [cytoplasm] + proton [cytoplasm] + hydrogenphosphate [cytoplasm] + D-ribose [extracellular]
   Genes: (ERR1022407.contigs.RAST.CDS.3050 or ERR1022407.contigs.RAST.CDS.165 or ERR1022407.contigs.RAST.CDS.855 or ERR1022407.contigs.RAST.CDS.882) and (ERR1022407.contigs.RAST.CDS.239 or ERR1022407.contigs.RAST.CDS.881 or ERR1022407.contigs.RAST.CDS.3051 or ERR1022407.contigs.RAST.CDS.166 or ERR1022407.contigs.RAST.CDS.238) and unknown genes

100. D-ribose transport via ABC system (RIBabc), EC 3.6.3.17
   ATP [cytoplasm] + Water [cytoplasm] + D-ribose [extracellular] => ADP [cytoplasm] + proton [cytoplasm] + hydrogenphosphate [cytoplasm] + D-ribose [cytoplasm]
   Genes: (ERR1022407.contigs.RAST.CDS.239 or ERR1022407.contigs.RAST.CDS.881 or ERR1022407.contigs.RAST.CDS.3051 or ERR1022407.contigs.RAST.CDS.166 or ERR1022407.contigs.RAST.CDS.238) and unknown genes and (ERR1022407.contigs.RAST.CDS.3050 or ERR1022407.contigs.RAST.CDS.855 or ERR1022407.contigs.RAST.CDS.165 or ERR1022407.contigs.RAST.CDS.882)

Genes: ERR1022407.contigs.RAST.CDS.1683, ERR1022407.contigs.RAST.CDS.685, ERR1022407.contigs.RAST.CDS.1099, ERR1022407.contigs.RAST.CDS.619, ERR1022407.contigs.RAST.CDS.684, ERR1022407.contigs.RAST.CDS.1682, ERR1022407.contigs.RAST.CDS.1098, ERR1022407.contigs.RAST.CDS.700, ERR1022407.contigs.RAST.CDS.686, ERR1022407.contigs.RAST.CDS.615, ERR1022407.contigs.RAST.CDS.1095, ERR1022407.contigs.RAST.CDS.1679, ERR1022407.contigs.RAST.CDS.3293, ERR1022407.contigs.RAST.CDS.2565, ERR1022407.contigs.RAST.CDS.2802, ERR1022407.contigs.RAST.CDS.957, ERR1022407.contigs.RAST.CDS.1813, ERR1022407.contigs.RAST.CDS.20, ERR1022407.contigs.RAST.CDS.1143, ERR1022407.contigs.RAST.CDS.51, ERR1022407.contigs.RAST.CDS.140, ERR1022407.contigs.RAST.CDS.2444, ERR1022407.contigs.RAST.CDS.2759, ERR1022407.contigs.RAST.CDS.213, ERR1022407.contigs.RAST.CDS.1689, ERR1022407.contigs.RAST.CDS.3523, ERR1022407.contigs.RAST.CDS.632, ERR1022407.contigs.RAST.CDS.3371, ERR1022407.contigs.RAST.CDS.1688, ERR1022407.contigs.RAST.CDS.291, ERR1022407.contigs.RAST.CDS.1440, ERR1022407.contigs.RAST.CDS.2156, ERR1022407.contigs.RAST.CDS.758, ERR1022407.contigs.RAST.CDS.1123, ERR1022407.contigs.RAST.CDS.1122, ERR1022407.contigs.RAST.CDS.1121, ERR1022407.contigs.RAST.CDS.1407, ERR1022407.contigs.RAST.CDS.882, ERR1022407.contigs.RAST.CDS.3050, ERR1022407.contigs.RAST.CDS.855, ERR1022407.contigs.RAST.CDS.165, ERR1022407.contigs.RAST.CDS.238, ERR1022407.contigs.RAST.CDS.881, ERR1022407.contigs.RAST.CDS.239, ERR1022407.contigs.RAST.CDS.166, ERR1022407.contigs.RAST.CDS.3051, ERR1022407.contigs.RAST.CDS.2263, ERR1022407.contigs.RAST.CDS.1317, ERR1022407.contigs.RAST.CDS.112, ERR1022407.contigs.RAST.CDS.2454, ERR1022407.contigs.RAST.CDS.360, ERR1022407.contigs.RAST.CDS.2122, ERR1022407.contigs.RAST.CDS.2457, ERR1022407.contigs.RAST.CDS.175, ERR1022407.contigs.RAST.CDS.1144, ERR1022407.contigs.RAST.CDS.173, ERR1022407.contigs.RAST.CDS.174, ERR1022407.contigs.RAST.CDS.1142, ERR1022407.contigs.RAST.CDS.1942, ERR1022407.contigs.RAST.CDS.180, ERR1022407.contigs.RAST.CDS.179, ERR1022407.contigs.RAST.CDS.181, ERR1022407.contigs.RAST.CDS.565, ERR1022407.contigs.RAST.CDS.1804, ERR1022407.contigs.RAST.CDS.3619, ERR1022407.contigs.RAST.CDS.1472, ERR1022407.contigs.RAST.CDS.2592, ERR1022407.contigs.RAST.CDS.8, ERR1022407.contigs.RAST.CDS.36, ERR1022407.contigs.RAST.CDS.4, ERR1022407.contigs.RAST.CDS.956, ERR1022407.contigs.RAST.CDS.6, ERR1022407.contigs.RAST.CDS.1474, ERR1022407.contigs.RAST.CDS.1473, ERR1022407.contigs.RAST.CDS.7, ERR1022407.contigs.RAST.CDS.1475, ERR1022407.contigs.RAST.CDS.5, ERR1022407.contigs.RAST.CDS.1232, ERR1022407.contigs.RAST.CDS.1243, ERR1022407.contigs.RAST.CDS.1257, ERR1022407.contigs.RAST.CDS.184, ERR1022407.contigs.RAST.CDS.1222, ERR1022407.contigs.RAST.CDS.185, ERR1022407.contigs.RAST.CDS.1221, ERR1022407.contigs.RAST.CDS.1258, ERR1022407.contigs.RAST.CDS.1476, ERR1022407.contigs.RAST.CDS.3047, ERR1022407.contigs.RAST.CDS.2800, ERR1022407.contigs.RAST.CDS.2799, ERR1022407.contigs.RAST.CDS.785, ERR1022407.contigs.RAST.CDS.786, ERR1022407.contigs.RAST.CDS.392, ERR1022407.contigs.RAST.CDS.1151, ERR1022407.contigs.RAST.CDS.3226, ERR1022407.contigs.RAST.CDS.2081, ERR1022407.contigs.RAST.CDS.2084, ERR1022407.contigs.RAST.CDS.2085, ERR1022407.contigs.RAST.CDS.2083, ERR1022407.contigs.RAST.CDS.2827, ERR1022407.contigs.RAST.CDS.1734, ERR1022407.contigs.RAST.CDS.1736, ERR1022407.contigs.RAST.CDS.87, ERR1022407.contigs.RAST.CDS.1735, ERR1022407.contigs.RAST.CDS.1733, ERR1022407.contigs.RAST.CDS.1934, ERR1022407.contigs.RAST.CDS.2152, ERR1022407.contigs.RAST.CDS.2820, ERR1022407.contigs.RAST.CDS.452, ERR1022407.contigs.RAST.CDS.2008, ERR1022407.contigs.RAST.CDS.451, ERR1022407.contigs.RAST.CDS.2007, ERR1022407.contigs.RAST.CDS.2006, ERR1022407.contigs.RAST.CDS.774, ERR1022407.contigs.RAST.CDS.1571, ERR1022407.contigs.RAST.CDS.59, ERR1022407.contigs.RAST.CDS.978, ERR1022407.contigs.RAST.CDS.3614, ERR1022407.contigs.RAST.CDS.1152